Metabolic pathways - Chanodichthys erythropterus (predatory carp) (part 6 of 13)
KEGG pathway cery01100
Organism: Chanodichthys erythropterus (predatory carp) (Eukaryotes > Animals > Fishes > Cypriniformes)
Genes are placed on KEGG's reference pathway by orthology. The organism may not use every step.

Photorespiration (module M00532, partly present)
Step 10: From the product of step 7: Glycine <=> Ammonia. Reaction R01221 (gldc, dldh, amt, gcsha, gcshb), as in step 4 of module M00621.

Tetrahydrofolate biosynthesis, GTP => THF (module M00126, partly present)
Step 1: GTP <=> Formamidopyrimidine nucleoside triphosphate. Reaction R00428 (gch1, gch2), as in step 1 of module M00842.
Step 2: Formamidopyrimidine nucleoside triphosphate <=> 2,5-Diaminopyrimidine nucleoside triphosphate. Reaction R05046 (gch1, gch2), as in step 2 of module M00842.
Step 3: 2,5-Diaminopyrimidine nucleoside triphosphate <=> 2,5-Diamino-6-(5'-triphosphoryl-3',4'-trihydroxy-2'-oxopentyl)-amino-4-oxopyrimidine. Reaction R05048 (gch1, gch2), as in step 3 of module M00842.
Step 4: 2,5-Diamino-6-(5'-triphosphoryl-3',4'-trihydroxy-2'-oxopentyl)-amino-4-oxopyrimidine <=> 7,8-Dihydroneopterin 3'-triphosphate. Reaction R04639 (gch1, gch2), as in step 4 of module M00842.
Step 5: 7,8-Dihydroneopterin 3'-triphosphate <=> Dihydroneopterin phosphate. Reaction R04638. No gene is listed for this step.
Step 6: Dihydroneopterin phosphate <=> 7,8-Dihydroneopterin. Reaction R04621. No gene is listed for this step.
- Alternative to steps 5-6: 7,8-Dihydroneopterin 3'-triphosphate <=> 7,8-Dihydroneopterin. 7,8-Dihydroneopterin 3'-triphosphate + 3 H2O <=> 7,8-Dihydroneopterin + 3 Orthophosphate (R04620, EC 3.1.3.1). Catalysed by alkaline phosphatase: alp3 (137004773), alpl (137021058), alpi.2 (137027606), alpi.1 (137027607).
Step 7: 7,8-Dihydroneopterin <=> 6-(Hydroxymethyl)-7,8-dihydropterin. Reaction R03504. No gene is listed for this step.
Step 8: 6-(Hydroxymethyl)-7,8-dihydropterin <=> 6-Hydroxymethyl-7,8-dihydropterin diphosphate. Reaction R03503. No gene is listed for this step.
Step 9: From the product of step 7: 6-(Hydroxymethyl)-7,8-dihydropterin <=> Dihydropteroate. Reaction R03066. No gene is listed for this step.
Step 10: From the product of step 8: 6-Hydroxymethyl-7,8-dihydropterin diphosphate <=> Dihydropteroate. Reaction R03067. No gene is listed for this step.
Step 11: Dihydropteroate <=> Dihydrofolate. ATP + Dihydropteroate + L-Glutamate <=> ADP + Orthophosphate + Dihydrofolate (R02237, EC 6.3.2.17). Catalysed by folylpolyglutamate synthase: fpgs (137012444).
Step 12: Dihydrofolate <=> Tetrahydrofolate. Tetrahydrofolate + NAD+ <=> Dihydrofolate + NADH + H+ (R00936, EC 1.5.1.3). Catalysed by dihydrofolate reductase: zgc:153031 (137022781), dhfr (137034740). Alternatively: Tetrahydrofolate + NADP+ <=> Dihydrofolate + NADPH + H+ (R00939, EC 1.5.1.3). Catalysed by dihydrofolate reductase: zgc:153031, dhfr.

GPI-anchor biosynthesis, core oligosaccharide (module M00065, partly present)
Step 1: 1-Phosphatidyl-D-myo-inositol <=> (GlcNAc)1 (Ino-P)1. UDP-N-acetyl-D-glucosamine + 1-Phosphatidyl-D-myo-inositol <=> UDP + G00143 (R05916, EC 2.4.1.198). Catalysed by phosphatidylinositol N-acetylglucosaminyltransferase subunit A: piga (137035955); phosphatidylinositol N-acetylglucosaminyltransferase subunit H: pigh (137018409); phosphatidylinositol N-acetylglucosaminyltransferase subunit C: pigc (137019392); phosphatidylinositol N-acetylglucosaminyltransferase subunit Q: pigq (137017518); phosphatidylinositol N-acetylglucosaminyltransferase subunit P: pigp (137029333); dolichol phosphate-mannose biosynthesis regulatory protein: dpm2 (137034526); phosphatidylinositol N-acetylglucosaminyltransferase subunit Y: 137015044.
Step 2: (GlcNAc)1 (Ino-P)1 <=> (GlcN)1 (Ino-P)1. G00143 + H2O <=> G00144 + Acetate (R05917, EC 3.5.1.89). Catalysed by N-acetylglucosaminylphosphatidylinositol deacetylase: pigl (137034750).
Step 3: (GlcN)1 (Ino-P)1 <=> (GlcN)1 (Ino(acyl)-P)1. Reaction R05918. No gene is listed for this step.
Step 4: (GlcN)1 (Ino(acyl)-P)1 <=> (GlcN)1 (Ino(acyl)-P)1 (Man)1. Dolichyl phosphate D-mannose + G00145 <=> Dolichyl phosphate + G00146 (R05919, EC 2.4.1.-). Catalysed by GPI mannosyltransferase 1 subunit M: pigm (137014066); GPI mannosyltransferase 1 subunit X: pigx (137029296).
Step 5: (GlcN)1 (Ino(acyl)-P)1 (Man)1 <=> (GlcN)1 (Ino(acyl)-P)1 (Man)2. G00146 + Dolichyl phosphate D-mannose <=> G13128 + Dolichyl phosphate (R12350, EC 2.4.1.-). Catalysed by GPI mannosyltransferase 2: pigv (137026743).
Step 6: (GlcN)1 (Ino(acyl)-P)1 (Man)2 <=> (GlcN)1 (Ino(acyl)-P)1 (Man)2 (EtN)1 (P)1. G13128 + Phosphatidylethanolamine <=> G00148 + 1,2-Diacyl-sn-glycerol (R12351, EC 2.7.-.-). Catalysed by GPI ethanolamine phosphate transferase 1: pign (137013821).
Step 7: (GlcN)1 (Ino(acyl)-P)1 (Man)2 (EtN)1 (P)1 <=> (GlcN)1 (Ino(acyl)-P)1 (Man)3 (EtN)1 (P)1. Dolichyl phosphate D-mannose + G00148 <=> Dolichyl phosphate + G00149 (R05922, EC 2.4.1.-). Catalysed by GPI mannosyltransferase 3: pigb (137023172).
Step 8: (GlcN)1 (Ino(acyl)-P)1 (Man)3 (EtN)1 (P)1 <=> (GlcN)1 (Ino(acyl)-P)1 (Man)3 (EtN)2 (P)2. Phosphatidylethanolamine + G00149 <=> 1,2-Diacyl-sn-glycerol + G13044 (R08107, EC 2.7.-.-). Catalysed by GPI ethanolamine phosphate transferase 2/3 subunit F: pigf (137008205); GPI ethanolamine phosphate transferase 3 subunit O: pigo (137028824).
Step 9: (GlcN)1 (Ino(acyl)-P)1 (Man)3 (EtN)2 (P)2 <=> (GlcN)1 (Ino(acyl)-P)1 (Man)3 (EtN)3 (P)3. Phosphatidylethanolamine + G13044 <=> 1,2-Diacyl-sn-glycerol + G13152 (R12702, EC 2.7.-.-). Catalysed by GPI ethanolamine phosphate transferase 2/3 subunit F: pigf; ethanolamine phosphate transferase 2 subunit G: pigg (137026247).

NAD biosynthesis, tryptophan => quinolinate => NAD (module M00912, partly present)
Step 1: L-Tryptophan <=> L-Formylkynurenine. Reaction R00678 (tdo2a, tdo2b, ido1), as in step 1 of module M00038.
Step 2: L-Formylkynurenine <=> L-Kynurenine. Reaction R01959 (afmid), as in step 2 of module M00038.
Step 3: L-Kynurenine <=> 3-Hydroxy-L-kynurenine. Reaction R01960 (137019996), as in step 3 of module M00038.
Step 4: 3-Hydroxy-L-kynurenine <=> 3-Hydroxyanthranilate. Reaction R02668 (kynu), as in step 4 of module M00038.
Step 5: 3-Hydroxyanthranilate <=> 2-Amino-3-carboxymuconate semialdehyde. Reaction R02665 (haao), as in step 5 of module M00038.
Step 6: 2-Amino-3-carboxymuconate semialdehyde <=> Quinolinate. Quinolinate + H2O <=> 2-Amino-3-carboxymuconate semialdehyde (R04293). Non-enzymatic.
Step 7: Quinolinate <=> Nicotinate D-ribonucleotide. Reaction R03348. No gene is listed for this step.
Step 8: Nicotinate D-ribonucleotide <=> Deamino-NAD+. ATP + Nicotinate D-ribonucleotide <=> Diphosphate + Deamino-NAD+ (R03005, EC 2.7.7.1, 2.7.7.18). Catalysed by nicotinamide mononucleotide adenylyltransferase: nmnat3 (137002831), nmnat2 (137003436), nmnat1 (137009318), 137021281.
Step 9: Deamino-NAD+ <=> NAD+. ATP + Deamino-NAD+ + L-Glutamine + H2O <=> AMP + Diphosphate + NAD+ + L-Glutamate (R00257, EC 6.3.5.1). Catalysed by NAD+ synthase (glutamine-hydrolysing): nadsyn1 (137030921).

De novo pyrimidine biosynthesis, glutamine (+ PRPP) => UMP (module M00051, partly present)
Step 1: L-Glutamine <=> Carbamoyl phosphate. 2 ATP + L-Glutamine + HCO3- + H2O <=> 2 ADP + Orthophosphate + L-Glutamate + Carbamoyl phosphate (R00575, EC 6.3.5.5). Catalysed by carbamoyl-phosphate synthase / aspartate carbamoyltransferase / dihydroorotase: cad (137019127).
Step 2: Carbamoyl phosphate <=> N-Carbamoyl-L-aspartate. Carbamoyl phosphate + L-Aspartate <=> Orthophosphate + N-Carbamoyl-L-aspartate (R01397, EC 2.1.3.2). Catalysed by carbamoyl-phosphate synthase / aspartate carbamoyltransferase / dihydroorotase: cad.
Step 3: N-Carbamoyl-L-aspartate <=> (S)-Dihydroorotate. (S)-Dihydroorotate + H2O <=> N-Carbamoyl-L-aspartate (R01993, EC 3.5.2.3). Catalysed by carbamoyl-phosphate synthase / aspartate carbamoyltransferase / dihydroorotase: cad.
Step 4: (S)-Dihydroorotate <=> Orotate. (S)-Dihydroorotate + Quinone <=> Orotate + Hydroquinone (R01868, EC 1.3.5.2). Catalysed by dihydroorotate dehydrogenase: dhodh (137030969).
Step 5: Orotate + 5-Phospho-alpha-D-ribose 1-diphosphate <=> Orotidine 5'-phosphate. Orotidine 5'-phosphate + Diphosphate <=> Orotate + 5-Phospho-alpha-D-ribose 1-diphosphate (R01870, EC 2.4.2.10). Catalysed by uridine monophosphate synthetase: umps (137035963).
Step 6: Orotidine 5'-phosphate <=> UMP. Orotidine 5'-phosphate <=> UMP + CO2 (R00965, EC 4.1.1.23). Catalysed by uridine monophosphate synthetase: umps.

Malonate semialdehyde pathway, propanoyl-CoA => acetyl-CoA (module M00013, partly present)
Step 1: Propanoyl-CoA <=> Propenoyl-CoA. Electron-transferring flavoprotein + Propanoyl-CoA <=> Reduced electron-transferring flavoprotein + Propenoyl-CoA (R04432, EC 1.3.8.1). Catalysed by butyryl-CoA dehydrogenase: acads. Alternatively: Propanoyl-CoA + Oxygen <=> Propenoyl-CoA + Hydrogen peroxide (R12356, EC 1.3.3.6). Catalysed by acyl-CoA oxidase: acox1, acox3.
Step 2: Propenoyl-CoA <=> 3-Hydroxypropionyl-CoA. 3-Hydroxypropionyl-CoA <=> Propenoyl-CoA + H2O (R03045, EC 4.2.1.17). Catalysed by enoyl-CoA hydratase: echs1; enoyl-CoA hydratase / 3-hydroxyacyl-CoA dehydrogenase / 3,2-trans-enoyl-CoA isomerase: ehhadh; enoyl-CoA hydratase / long-chain 3-hydroxyacyl-CoA dehydrogenase: hadhab, hadhaa.
Step 3: 3-Hydroxypropionyl-CoA <=> 3-Hydroxypropanoate. 3-Hydroxypropanoate + CoA <=> 3-Hydroxypropionyl-CoA + H2O (R03158, EC 3.1.2.4). Catalysed by 3-hydroxyisobutyryl-CoA hydrolase: hibch (137035388).
Step 4: 3-Hydroxypropanoate <=> 3-Oxopropanoate. Reaction R01608. No gene is listed for this step.
Step 5: 3-Oxopropanoate <=> Acetyl-CoA. 3-Oxopropanoate + CoA + NAD+ <=> Acetyl-CoA + CO2 + NADH + H+ (R00705, EC 1.2.1.18, 1.2.1.27). Catalysed by malonate-semialdehyde dehydrogenase (acetylating) / methylmalonate-semialdehyde dehydrogenase: aldh6a1 (137006827). Alternatively: 3-Oxopropanoate + CoA + NADP+ <=> Acetyl-CoA + CO2 + NADPH + H+ (R00706, EC 1.2.1.18). Catalysed by malonate-semialdehyde dehydrogenase (acetylating) / methylmalonate-semialdehyde dehydrogenase: aldh6a1.

Heme biosynthesis, bacteria, glutamyl-tRNA => coproporphyrin III => heme (module M00926, partly present)
Step 1: L-Glutamyl-tRNA(Glu) <=> (S)-4-Amino-5-oxopentanoate. Reaction R04109. No gene is listed for this step.
Step 2: (S)-4-Amino-5-oxopentanoate <=> 5-Aminolevulinate. Reaction R02272. No gene is listed for this step.
Step 3: 5-Aminolevulinate <=> Porphobilinogen. Reaction R00036 (alad), as in step 2 of module M00868.
Step 4: Porphobilinogen <=> Hydroxymethylbilane. Reaction R00084 (hmbsb, hmbsa), as in step 3 of module M00868.
Step 5: Hydroxymethylbilane <=> Uroporphyrinogen III. Reaction R03165 (uros), as in step 4 of module M00868.
Step 6: Uroporphyrinogen III <=> Coproporphyrinogen III. Reaction R03197 (urod), as in step 5 of module M00868.
Step 7: Coproporphyrinogen III <=> Coproporphyrin III. Coproporphyrinogen III + 3 Oxygen <=> Coproporphyrin III + 3 Hydrogen peroxide (R04178, EC 1.3.3.15). Catalysed by protoporphyrinogen/coproporphyrinogen III oxidase: ppox.
Step 8: Coproporphyrin III <=> Fe-coproporphyrin III. Fe-coproporphyrin III + 2 H+ <=> Coproporphyrin III + Fe2+ (R11329, EC 4.99.1.9). Catalysed by protoporphyrin/coproporphyrin ferrochelatase: fech.
Step 9: Fe-coproporphyrin III <=> Heme. Reaction R11522. No gene is listed for this step.

C19-Steroid hormone biosynthesis (androgen backdoor pathway), pregnenolone => androsterone => dihydrotestosterone (module M00977, partly present)
Step 1: Pregnenolone <=> 17alpha-Hydroxypregnenolone. Reaction R03783 (cyp17a2, cyp17a1, 137020081), as in step 1 of module M00110.
Step 2: 17alpha-Hydroxypregnenolone <=> 17alpha-Hydroxyprogesterone. 17alpha-Hydroxypregnenolone + NAD+ <=> 17alpha-Hydroxyprogesterone + NADH + H+ (R03327, EC 1.1.1.145, 5.3.3.1). Catalysed by 3beta-hydroxy-Delta5-steroid dehydrogenase / steroid Delta-isomerase: hsd3b1.
Step 3: 17alpha-Hydroxyprogesterone <=> 5alpha-Pregnan-17alpha-ol-3,20-dione. 5alpha-Pregnan-17alpha-ol-3,20-dione + NADP+ <=> 17alpha-Hydroxyprogesterone + NADPH + H+ (R13215, EC 1.3.1.22). Catalysed by 3-oxo-5-alpha-steroid 4-dehydrogenase 1: srd5a1.
Step 4: 5alpha-Pregnan-17alpha-ol-3,20-dione <=> 5alpha-Pregnane-3alpha,17alpha-diol-20-one. Reaction R13216 or R13217. No gene is listed for this step.
Step 5: 5alpha-Pregnane-3alpha,17alpha-diol-20-one <=> Androsterone. 5alpha-Pregnane-3alpha,17alpha-diol-20-one + [Reduced NADPH---hemoprotein reductase] + Oxygen <=> Androsterone + Acetate + [Oxidized NADPH---hemoprotein reductase] + H2O (R13218, EC 1.14.14.32). Catalysed by steroid 17alpha-monooxygenase / 17alpha-hydroxyprogesterone deacetylase: cyp17a2, cyp17a1, 137020081.
Step 6: Androsterone <=> Androstan-3alpha,17beta-diol. Androsterone + NADPH + H+ <=> Androstan-3alpha,17beta-diol + NADP+ (R13219, EC 1.1.1.64). Catalysed by testosterone 17beta-dehydrogenase (NADP+): hsd17b3.
Step 7: Androstan-3alpha,17beta-diol <=> Dihydrotestosterone. Androstan-3alpha,17beta-diol + NAD+ <=> Dihydrotestosterone + NADH + H+ (R04330, EC 1.1.1.-). Catalysed by 11-cis-retinol dehydrogenase / 3alpha-hydroxysteroid dehydrogenase: rdh5 (137027877).

O-glycan biosynthesis, mucin type core (module M00056, partly present)
Step 1: [Protein]-L-serine + UDP-N-acetyl-D-galactosamine <=> Tn antigen. UDP-N-acetyl-D-galactosamine + [Protein]-L-serine <=> UDP + Tn antigen (R05907, EC 2.4.1.41). Catalysed by polypeptide N-acetylgalactosaminyltransferase: galnt17 (137004791), galnt16 (137006519), 137008766, galnt6 (137009260), galnt10 (137012633), galnt11 (137013550), 137014773, galnt18a (137014960), 137015036, galnt14 (137019120), galnt2 (137020526), 137023781, 137024207, galnt18b (137030954), galntl6 (137032625), galnt7 (137033074), galnt9 (137034222), galnt1 (137035010), galnt3 (137035677), 137035763, galnt13 (137035860), galnt12 (137037641), galnt4 (137037882).
Step 2: Tn antigen <=> Thomsen-Friedenreich antigen. UDP-D-galactose + Tn antigen <=> UDP + Thomsen-Friedenreich antigen (R05908, EC 2.4.1.122). Catalysed by glycoprotein-N-acetylgalactosamine 3-beta-galactosyltransferase: c1galt1a (137002000), c1galt1la (137009311), c1galt1lb (137010689); C1GALT1-specific chaperone 1: c1galt1c1 (137012314).
Step 3: Thomsen-Friedenreich antigen <=> (Gal)1 (GalNAc)1 (GlcNAc)1 (Ser/Thr)1. UDP-N-acetyl-D-glucosamine + Thomsen-Friedenreich antigen <=> UDP + G00025 (R05912, EC 2.4.1.102). Catalysed by N-acetylglucosaminyltransferase 3, mucin type: 137015428; beta-1,6-N-acetylglucosaminyltransferase 4: gcnt4a (137034123).
Step 4: From the product of step 1: Tn antigen <=> (GalNAc)1 (GlcNAc)1 (Ser/Thr)1. Reaction R05909. No gene is listed for this step.
Step 5: (GalNAc)1 (GlcNAc)1 (Ser/Thr)1 <=> (GalNAc)1 (GlcNAc)2 (Ser/Thr)1. UDP-N-acetyl-D-glucosamine + G00028 <=> UDP + G00029 (R05915, EC 2.4.1.148). Catalysed by N-acetylglucosaminyltransferase 3, mucin type: 137015428.
Step 6: From the product of step 1: Tn antigen <=> (GalNAc)1 (GlcNAc)1 (Ser/Thr)1. Reaction R05910. No gene is listed for this step.

NAD biosynthesis, aspartate => quinolinate => NAD (module M00115, partly present)
Step 1: L-Aspartate <=> Iminoaspartate. L-Aspartate + NAD+ <=> Iminoaspartate + NADH + H+ (R07410, EC 1.4.1.21). Catalysed by aspartate dehydrogenase: aspdh (137017478). Alternatively: L-Aspartate + NADP+ <=> Iminoaspartate + NADPH + H+ (R07407, EC 1.4.1.21). Catalysed by aspartate dehydrogenase: aspdh.
Step 2: Iminoaspartate <=> Quinolinate. Reaction R04292. No gene is listed for this step.
Step 3: Quinolinate <=> Nicotinate D-ribonucleotide. Reaction R03348. No gene is listed for this step.
Step 4: Nicotinate D-ribonucleotide <=> Deamino-NAD+. Reaction R03005 (nmnat3, nmnat2, nmnat1, 137021281), as in step 8 of module M00912.
Step 5: Deamino-NAD+ <=> NAD+. Reaction R00257 (nadsyn1), as in step 9 of module M00912.

Lipoic acid biosynthesis, plants and bacteria, octanoyl-ACP => dihydrolipoyl-E2/H (module M00881, partly present)
Step 1: Octanoyl-[acp] <=> [Lipoyl-carrier protein E2]-N6-octanoyl-L-lysine. Octanoyl-[acp] + Lipoyl-carrier protein E2 <=> [Lipoyl-carrier protein E2]-N6-octanoyl-L-lysine + Acyl-carrier protein (R12427, EC 2.3.1.181). Catalysed by lipoyltransferase 1: lipt1.
Step 2: [Lipoyl-carrier protein E2]-N6-octanoyl-L-lysine <=> Enzyme N6-(dihydrolipoyl)lysine. [Lipoyl-carrier protein E2]-N6-octanoyl-L-lysine + [Fe-S] cluster scaffold protein carrying a [4Fe-4S]2+ cluster + 2 S-Adenosyl-L-methionine + 2 Reduced [2Fe-2S] ferredoxin + 8 H+ <=> Enzyme N6-(dihydrolipoyl)lysine + [Fe-S] cluster scaffold protein + 2 Hydrogen sulfide + 4 Fe2+ + 2 L-Methionine + 2 5'-Deoxyadenosine + 2 Oxidized [2Fe-2S] ferredoxin (R12423, EC 2.8.1.8). Catalysed by lipoyl synthase: lias.
Step 3: From the substrate of step 1: Octanoyl-[acp] <=> [Glycine cleavage system H]-N6-octanoyl-L-lysine. Reaction R12428 (lipt2), as in step 1 of module M00883.
Step 4: [Glycine cleavage system H]-N6-octanoyl-L-lysine <=> Dihydrolipoylprotein. Reaction R12424 (lias), as in step 2 of module M00883.

Betaine degradation, bacteria, betaine => pyruvate (module M00975, partly present)
Step 1: Betaine <=> N,N-Dimethylglycine. Reaction R13016. No gene is listed for this step.
Step 2: N,N-Dimethylglycine <=> Sarcosine. Reaction R01565 (dmgdh), as in step 2 of module M00974.
Step 3: Sarcosine <=> Glycine. Sarcosine + H2O + Oxygen <=> Glycine + Formaldehyde + Hydrogen peroxide (R00610, EC 1.5.3.1). Catalysed by sarcosine oxidase / L-pipecolate oxidase: pipox (137004822).
Step 4: Glycine <=> L-Serine. Reaction R00945 (shmt2, shmt1), as in step 1 of module M00141.
Step 5: L-Serine <=> Pyruvate. L-Serine <=> Pyruvate + Ammonia (R00220, EC 4.3.1.17, 4.3.1.19). Catalysed by threonine dehydratase: 137020329; L-serine/L-threonine ammonia-lyase: sdsl (137006625).

GDP-D-Rha4N biosynthesis, Fru-6P => GDP-D-Rha4N (module M01006, partly present)
Step 1: D-Fructose 6-phosphate <=> D-Mannose 6-phosphate. D-Mannose 6-phosphate <=> D-Fructose 6-phosphate (R00772, EC 5.3.1.8). Catalysed by mannose-6-phosphate isomerase: mpi (137014503).
Step 2: D-Mannose 6-phosphate <=> D-Mannose 1-phosphate. Reaction R01818 (pmm1, pmm2), as in step 2 of module M01015.
Step 3: D-Mannose 1-phosphate <=> GDP-mannose. Reaction R00885 (gmppab, gmppb, gmppaa), as in step 3 of module M01015.
Step 4: GDP-mannose <=> GDP-4-dehydro-6-deoxy-D-mannose. GDP-mannose <=> GDP-4-dehydro-6-deoxy-D-mannose + H2O (R00888, EC 4.2.1.47). Catalysed by GDPmannose 4,6-dehydratase: gmds (137018383).
Step 5: GDP-4-dehydro-6-deoxy-D-mannose <=> GDP-4-amino-4,6-dideoxy-alpha-D-mannose. Reaction R10460. No gene is listed for this step.

C21-Steroid hormone biosynthesis, progesterone => corticosterone/aldosterone (module M00108, partly present)
Step 1: Progesterone <=> 11-Deoxycorticosterone. Progesterone + [Reduced NADPH---hemoprotein reductase] + Oxygen <=> 11-Deoxycorticosterone + [Oxidized NADPH---hemoprotein reductase] + H2O (R02213, EC 1.14.14.16). Catalysed by steroid 21-monooxygenase: cyp21a2.
Step 2: 11-Deoxycorticosterone <=> Corticosterone. 11-Deoxycorticosterone + 2 Reduced ferredoxin + Oxygen + 2 H+ <=> Corticosterone + 2 Oxidized ferredoxin + H2O (R03851, EC 1.14.15.4). Catalysed by steroid 11beta-monooxygenase: 137002098.
Step 3: Corticosterone <=> 18-Hydroxycorticosterone. Reaction R03262. No gene is listed for this step.
Step 4: 18-Hydroxycorticosterone <=> Aldosterone. Reaction R03263. No gene is listed for this step.

Phosphatidylethanolamine (PE) biosynthesis, PA => PS => PE (module M00093, partly present)
Step 1: Phosphatidate <=> CDP-diacylglycerol. CTP + Phosphatidate <=> Diphosphate + CDP-diacylglycerol (R01799, EC 2.7.7.41). Catalysed by phosphatidate cytidylyltransferase: cds1 (137033726), cds2 (137034746).
Step 2: CDP-diacylglycerol <=> Phosphatidylserine. Reaction R01800. No gene is listed for this step.
Step 3: Phosphatidylserine <=> Phosphatidylethanolamine. Phosphatidylserine <=> Phosphatidylethanolamine + CO2 (R02055, EC 4.1.1.65). Catalysed by phosphatidylserine decarboxylase: pisd (137033687).

UDP-GlcA biosynthesis, myo-inositol => GlcA => UDP-GlcA (module M00994, partly present)
Step 1: myo-Inositol <=> D-Glucuronate. myo-Inositol + Oxygen <=> D-Glucuronate + H2O (R01184, EC 1.13.99.1). Catalysed by inositol oxygenase: miox (137023208).
Step 2: D-Glucuronate <=> D-Glucuronate 1-phosphate. ATP + D-Glucuronate <=> ADP + D-Glucuronate 1-phosphate (R01476, EC 2.7.1.43). Catalysed by glucuronokinase: gkup (137004286).
Step 3: D-Glucuronate 1-phosphate <=> UDP-glucuronate. Reaction R01381. No gene is listed for this step.

Further reactions
- Obtusifoliol <=> 4alpha-Methyl-5alpha-ergosta-8,14,24(28)-trien-3beta-ol. Obtusifoliol + 3 [Reduced NADPH---hemoprotein reductase] + 3 Oxygen <=> 4alpha-Methyl-5alpha-ergosta-8,14,24(28)-trien-3beta-ol + Formate + 3 [Oxidized NADPH---hemoprotein reductase] + 4 H2O (R05731, EC 1.14.14.154). Catalysed by sterol 14alpha-demethylase: cyp51a1.
- 4alpha-Methyl-5alpha-ergosta-8,14,24(28)-trien-3beta-ol <=> 4alpha-Methylfecosterol. 4alpha-Methyl-5alpha-ergosta-8,14,24(28)-trien-3beta-ol + NADPH + H+ <=> 4alpha-Methylfecosterol + NADP+ (R07483, EC 1.3.1.70). Catalysed by Delta14-sterol reductase: tm7sf2.
- 4alpha-Methylfecosterol <=> 24-Methylenelophenol (R07484, EC 5.3.3.5). Catalysed by cholestenol Delta-isomerase: ebp.
- Delta7-Avenasterol <=> 5-Dehydroavenasterol. Delta7-Avenasterol + 2 Ferrocytochrome b5 + Oxygen + 2 H+ <=> 5-Dehydroavenasterol + 2 Ferricytochrome b5 + 2 H2O (R07486, EC 1.14.19.20). Catalysed by Delta7-sterol 5-desaturase: sc5d.
- 5-Dehydroavenasterol <=> Isofucosterol (R07487, EC 1.3.1.21). Catalysed by 7-dehydrocholesterol reductase: dhcr7.
- Isofucosterol <=> beta-Sitosterol. Isofucosterol + NADPH + H+ <=> beta-Sitosterol + NADP+ (R07488, EC 1.3.1.-). Catalysed by Delta24-sterol reductase: dhcr24.
- Episterol <=> 5-Dehydroepisterol. Episterol + 2 Ferrocytochrome b5 + Oxygen + 2 H+ <=> 5-Dehydroepisterol + 2 Ferricytochrome b5 + 2 H2O (R07491, EC 1.14.19.20). Catalysed by Delta7-sterol 5-desaturase: sc5d.
- 5-Dehydroepisterol <=> 24-Methylenecholesterol (R07492, EC 1.3.1.21). Catalysed by 7-dehydrocholesterol reductase: dhcr7.
- 24-Methylenecholesterol <=> Campesterol. 24-Methylenecholesterol + NADPH + H+ <=> Campesterol + NADP+ (R07493, EC 1.3.1.-). Catalysed by Delta24-sterol reductase: dhcr24.
- (3S)-Citramalyl-CoA <=> Acetyl-CoA + Pyruvate (R00237, EC 4.1.3.25). Catalysed by (S)-citramalyl-CoA lyase: clybl (137035819).
- OPC8-CoA <=> trans-2-Enoyl-OPC8-CoA. OPC8-CoA + FAD <=> trans-2-Enoyl-OPC8-CoA + FADH2 (R07888, EC 1.3.3.6). Catalysed by acyl-CoA oxidase: acox1, acox3.
- 3-Oxo-OPC8-CoA <=> OPC6-CoA. OPC6-CoA + Acetyl-CoA <=> CoA + 3-Oxo-OPC8-CoA (R07891, EC 2.3.1.16). Catalysed by acetyl-CoA acyltransferase 1: acaa1.
- OPC6-CoA <=> trans-2-Enoyl-OPC6-CoA. OPC6-CoA + FAD <=> trans-2-Enoyl-OPC6-CoA + FADH2 (R07892, EC 1.3.3.6). Catalysed by acyl-CoA oxidase: acox1, acox3.
- 3-Oxo-OPC6-CoA <=> OPC4-CoA. OPC4-CoA + Acetyl-CoA <=> CoA + 3-Oxo-OPC6-CoA (R07895, EC 2.3.1.16). Catalysed by acetyl-CoA acyltransferase 1: acaa1.
- OPC4-CoA <=> trans-2-Enoyl-OPC4-CoA. OPC4-CoA + FAD <=> trans-2-Enoyl-OPC4-CoA + FADH2 (R07896, EC 1.3.3.6). Catalysed by acyl-CoA oxidase: acox1, acox3.
- 3-Oxo-OPC4-CoA <=> (+)-7-Isojasmonic acid CoA. (+)-7-Isojasmonic acid CoA + Acetyl-CoA <=> CoA + 3-Oxo-OPC4-CoA (R07899, EC 2.3.1.16). Catalysed by acetyl-CoA acyltransferase 1: acaa1.
- Pyruvate <=> Oxaloacetate. ATP + Pyruvate + HCO3- <=> ADP + Orthophosphate + Oxaloacetate (R00344, EC 6.4.1.1). Catalysed by pyruvate carboxylase: pcxa (137012335), pcxb (137031158).
- Citrate <=> Acetyl-CoA. ATP + Citrate + CoA <=> ADP + Orthophosphate + Acetyl-CoA + Oxaloacetate (R00352, EC 2.3.3.8). Catalysed by ATP citrate (pro-S)-lyase: aclyb (137008329), aclya (137017492).
- (2S)-Ethylmalonyl-CoA <=> (2R)-Ethylmalonyl-CoA (R09979, EC 5.1.99.1). Catalysed by methylmalonyl-CoA/ethylmalonyl-CoA epimerase: mcee.
- 2-Oxoglutarate <=> L-Glutamate. L-Glutamate + NADP+ + H2O <=> 2-Oxoglutarate + Ammonia + NADPH + H+ (R00248, EC 1.4.1.3). Catalysed by glutamate dehydrogenase (NAD(P)+): glud1b (137007403), glud1a (137020505).
- D-Erythrose 4-phosphate + Glycerone phosphate <=> Sedoheptulose 1,7-bisphosphate. Sedoheptulose 1,7-bisphosphate <=> Glycerone phosphate + D-Erythrose 4-phosphate (R01829, EC 4.1.2.13). Catalysed by fructose-bisphosphate aldolase, class I: aldoca, aldoab, aldocb, aldob, aldoaa.
- 3-Methyl-2-oxobutanoic acid <=> L-Valine. L-Valine + 2-Oxoglutarate <=> 3-Methyl-2-oxobutanoic acid + L-Glutamate (R01214, EC 2.6.1.42). Catalysed by branched-chain amino acid aminotransferase: bcat2, bcat1.
- (S)-3-Methyl-2-oxopentanoic acid <=> L-Isoleucine. L-Isoleucine + 2-Oxoglutarate <=> (S)-3-Methyl-2-oxopentanoic acid + L-Glutamate (R02199, EC 2.6.1.42). Catalysed by branched-chain amino acid aminotransferase: bcat2, bcat1.
- L-Histidinol phosphate <=> L-Histidinol. L-Histidinol phosphate + H2O <=> L-Histidinol + Orthophosphate (R03013, EC 3.1.3.15). Catalysed by histidinol-phosphatase: 137007150.
- D-Glycerate <=> 2-Phospho-D-glycerate. D-Glycerate + ATP <=> 2-Phospho-D-glycerate + ADP (R08572, EC 2.7.1.165). Catalysed by glycerate 2-kinase: glyctk (137011349).
- L-Glutamate <=> L-Glutamyl-tRNA(Glu). tRNA(Glu) + L-Glutamate + ATP <=> L-Glutamyl-tRNA(Glu) + Diphosphate + AMP (R05578, EC 6.1.1.17). Catalysed by glutamyl-tRNA synthetase: ears2 (137032088); bifunctional glutamyl/prolyl-tRNA synthetase: eprs1 (137006638).
- Malonyl-[acp] methyl ester <=> 3-Ketoglutaryl-[acp] methyl ester. Malonyl-[acp] methyl ester + Malonyl-[acyl-carrier protein] <=> 3-Ketoglutaryl-[acp] methyl ester + CO2 + Acyl-carrier protein (R10115, EC 2.3.1.179). Catalysed by 3-oxoacyl-[acyl-carrier-protein] synthase II: oxsm.
- Glutaryl-[acp] methyl ester <=> 3-Ketopimeloyl-[acp] methyl ester. Glutaryl-[acp] methyl ester + Malonyl-[acyl-carrier protein] <=> 3-Ketopimeloyl-[acp] methyl ester + CO2 + Acyl-carrier protein (R10119, EC 2.3.1.179). Catalysed by 3-oxoacyl-[acyl-carrier-protein] synthase II: oxsm.
- alpha-D-Sedoheptulopyranose 7-phosphate <=> 2-epi-5-epi-Valiolone. alpha-D-Sedoheptulopyranose 7-phosphate <=> 2-epi-5-epi-Valiolone + Orthophosphate (R10937, EC 4.2.3.152). Catalysed by 2-epi-5-epi-valiolone synthase: eevs (137010746).
- Dodecanoyl-[acyl-carrier protein] <=> Dodecanoic acid. Dodecanoyl-[acyl-carrier protein] + H2O <=> Acyl-carrier protein + Dodecanoic acid (R04014, EC 3.1.2.21). Catalysed by medium-chain acyl-[acyl-carrier-protein] hydrolase: olah (137002229).
- Uridine <=> alpha-D-Ribose 1-phosphate. Uridine + Orthophosphate <=> Uracil + alpha-D-Ribose 1-phosphate (R01876, EC 2.4.2.3). Catalysed by uridine phosphorylase: upp1 (137025296), upp2 (137036442).
- Riboflavin <=> FMN. ATP + Riboflavin <=> ADP + FMN (R00549, EC 2.7.1.26). Catalysed by riboflavin kinase: rfk (137026589).
- FMN <=> FAD. ATP + FMN <=> Diphosphate + FAD (R00161, EC 2.7.7.2). Catalysed by FAD synthetase: flad1 (137035851).
- L-Cystathionine <=> L-Homocysteine. L-Cystathionine + H2O <=> L-Homocysteine + Ammonia + Pyruvate (R01286, EC 4.4.1.13). Catalysed by kynurenine---oxoglutarate transaminase / cysteine-S-conjugate beta-lyase / glutamine---phenylpyruvate transaminase: 137010687, kyat1 (137034023).
- L-Homocysteine <=> L-Methionine. 5-Methyltetrahydrofolate + L-Homocysteine <=> Tetrahydrofolate + L-Methionine (R00946, EC 2.1.1.13). Catalysed by 5-methyltetrahydrofolate--homocysteine methyltransferase: mtr (137008011).
- Cob(II)yrinate a,c diamide <=> Adenosyl cobyrinate a,c diamide. 2 ATP + 2 Cob(II)yrinate a,c diamide + [Reduced NADPH---hemoprotein reductase] <=> 2 Triphosphate + 2 Adenosyl cobyrinate a,c diamide + [Oxidized NADPH---hemoprotein reductase] (R12184, EC 2.5.1.17). Catalysed by cob(I)alamin adenosyltransferase: mmab (137034520).
- 5-Carboxy-2-pentenoyl-CoA <=> (3S)-3-Hydroxyadipyl-CoA. 5-Carboxy-2-pentenoyl-CoA + H2O <=> (3S)-3-Hydroxyadipyl-CoA (R06942, EC 4.2.1.17). Catalysed by enoyl-CoA hydratase: echs1; enoyl-CoA hydratase / 3-hydroxyacyl-CoA dehydrogenase / 3,2-trans-enoyl-CoA isomerase: ehhadh; enoyl-CoA hydratase / long-chain 3-hydroxyacyl-CoA dehydrogenase: hadhab, hadhaa.
- (3S)-3-Hydroxyadipyl-CoA <=> 3-Oxoadipyl-CoA. (3S)-3-Hydroxyadipyl-CoA + NAD+ <=> 3-Oxoadipyl-CoA + NADH + H+ (R06941, EC 1.1.1.35). Catalysed by 3-hydroxyacyl-CoA dehydrogenase: hadh; enoyl-CoA hydratase / 3-hydroxyacyl-CoA dehydrogenase / 3,2-trans-enoyl-CoA isomerase: ehhadh.
- Oxaloacetate <=> L-Aspartate. L-Aspartate + 2-Oxoglutarate <=> Oxaloacetate + L-Glutamate (R00355, EC 2.6.1.1). Catalysed by aspartate aminotransferase, cytoplasmic: got1, got1l1; aspartate aminotransferase, mitochondrial: got2a, got2b.
- Pyruvate <=> L-Alanine. L-Alanine + 2-Oxoglutarate <=> Pyruvate + L-Glutamate (R00258, EC 2.6.1.2). Catalysed by alanine transaminase: 137002498, gpt (137002584), si:ch211-217a12.1 (137007844), gptl (137019249), gpt2 (137031261).
- L-Glutamate <=> N-Acetyl-L-glutamate. Acetyl-CoA + L-Glutamate <=> CoA + N-Acetyl-L-glutamate (R00259, EC 2.3.1.1). Catalysed by N-acetylglutamate synthase: nags (137010640).
- 7,8-Dihydroneopterin 3'-triphosphate <=> 6-Carboxy-5,6,7,8-tetrahydropterin. 7,8-Dihydroneopterin 3'-triphosphate + H2O <=> 6-Carboxy-5,6,7,8-tetrahydropterin + Acetaldehyde + Triphosphate (R09959, EC 4.1.2.50). Catalysed by 6-pyruvoyltetrahydropterin/6-carboxytetrahydropterin synthase: pts.
- Acetate <=> Acetyl-CoA. ATP + Acetate + CoA <=> AMP + Diphosphate + Acetyl-CoA (R00235, EC 6.2.1.1). Catalysed by acetyl-CoA synthetase: acss2l (137002837), acss1 (137007156), acss2 (137008731).
- L-Gulonate <=> L-Gulono-1,4-lactone. L-Gulono-1,4-lactone + H2O <=> L-Gulonate (R02933, EC 3.1.1.17). Catalysed by gluconolactonase: rgn (137011372).
- 2-Oxo-3-hydroxy-4-phosphobutanoate <=> O-Phospho-4-hydroxy-L-threonine. O-Phospho-4-hydroxy-L-threonine + 2-Oxoglutarate <=> 2-Oxo-3-hydroxy-4-phosphobutanoate + L-Glutamate (R05085, EC 2.6.1.52). Catalysed by phosphoserine aminotransferase: psat1.
- Pyridoxine phosphate <=> Pyridoxal phosphate. Pyridoxine phosphate + Oxygen <=> Hydrogen peroxide + Pyridoxal phosphate (R00278, EC 1.4.3.5). Catalysed by pyridoxamine 5'-phosphate oxidase: pnpo (137008142).
- Thiamin monophosphate <=> Thiamine. Thiamin monophosphate + H2O <=> Thiamine + Orthophosphate (R02135, EC 3.1.3.1, 3.1.3.2). Catalysed by alkaline phosphatase: alp3, alpl, alpi.2, alpi.1; low molecular weight phosphotyrosine protein phosphatase: acp1 (137009050).
- Thiamine <=> Thiamin diphosphate. ATP + Thiamine <=> AMP + Thiamin diphosphate (R00619, EC 2.7.6.2). Catalysed by thiamine pyrophosphokinase: tpk1 (137014208).
- L-Tryptophan <=> Tryptamine. L-Tryptophan <=> Tryptamine + CO2 (R00685, EC 4.1.1.105, 4.1.1.28). Catalysed by aromatic-L-amino-acid/L-tryptophan decarboxylase: ddc.
- 2-trans,6-trans-Farnesal <=> Farnesoic acid. 2-trans,6-trans-Farnesal + NAD+ + H2O <=> Farnesoic acid + NADH + H+ (R08146, EC 1.2.1.3). Catalysed by aldehyde dehydrogenase (NAD+): aldh3a1, aldh3a2a, aldh3a2b, aldh16a1, 137034720.
- L-Threonine <=> 2-Oxobutanoate. L-Threonine <=> 2-Oxobutanoate + Ammonia (R00996, EC 4.3.1.19). Catalysed by threonine dehydratase: 137020329; L-serine/L-threonine ammonia-lyase: sdsl.
- L-Cystathionine <=> L-Cysteine. L-Cystathionine + H2O <=> L-Cysteine + Ammonia + 2-Oxobutanoate (R01001, EC 4.4.1.1). Catalysed by cystathionine gamma-lyase: 137011289.
- L-Tyrosine <=> Tyramine. L-Tyrosine <=> Tyramine + CO2 (R00736, EC 4.1.1.28). Catalysed by aromatic-L-amino-acid/L-tryptophan decarboxylase: ddc.
- Ammonia <=> L-Glutamine. ATP + L-Glutamate + Ammonia <=> ADP + Orthophosphate + L-Glutamine (R00253, EC 6.3.1.2). Catalysed by glutamine synthetase: glula (137002480), glulb (137011185), 137012239, 137012517.
